HOT1A3_Union_nogap_model_SEED_model (wosnat/HOT1A3-model): Cysteine and methionine metabolism
Organism: an organism or community that the file does not name
35 reactions and 40 genes.
The model file names no subsystems; reactions are grouped by the subsystem or pathway that their identifiers have in BiGG, VMH, KEGG or MetaCyc, so a group may be only a fragment of its pathway.

- Acetyl-CoA + L-Serine -> CoA + O-Acetyl-L-serine in the cytosol_0. acetyl CoA L serine O acetyltransferase (EC 2.3.1.30), encoded by ACZ81_RS00810 or ACZ81_RS13555.
- H2S + O-Acetyl-L-serine -> Acetate + L-Cysteine in the cytosol_0. O3 acetyl L serine hydrogen sulfide 2 amino 2 carboxyethyltransferase (EC 2.5.1.47, 2.5.1.65), encoded by ACZ81_RS05740 or ACZ81_RS10910.
- H2S2O3 + O-Acetyl-L-serine <-> Acetate + H+ + S-sulfocysteine in the cytosol_0. O3-Acetyl-L-serine acetate-lyase (adding hydrogen sulfide) (EC 2.5.1.47, 2.5.1.48), encoded by ACZ81_RS05740 or ACZ81_RS10910.
- H2O + L-Cysteine -> NH3 + Pyruvate + H+ + H2S in the cytosol_0. L Cysteine hydrogen sulfide lyase deaminating pyruvate forming (EC 4.1.99.1, 4.4.1.1, 4.4.1.28), encoded by ACZ81_RS10510 or ACZ81_RS15535.
- H2O + D-Cysteine <-> NH3 + Pyruvate + H+ + H2S in the cytosol_0. D cysteine sulfide lyase deaminating pyruvate forming (EC 4.4.1.15), encoded by ACZ81_RS15155.
- Sulfite + Mercaptopyruvate <-> Pyruvate + H2S2O3 in the cytosol_0. 3-Mercaptopyruvate:cyanide sulfurtransferase (EC 2.8.1.2), encoded by ACZ81_RS06665 or ACZ81_RS10460.
- 3-Sulfolactate <-> Pyruvate + Sulfite in the cytosol_0. 3-sulfolactate bisulfite-lyase (EC 4.4.1.24), encoded by ACZ81_RS12375 or ACZ81_RS14165 or ACZ81_RS05945.
- H2O + L-Cystine <-> NH3 + Pyruvate + Thiocysteine in the cytosol_0. L Cystine L Cysteine lyase deaminating (EC 4.4.1.1, 4.4.1.8), encoded by ACZ81_RS15535 or ACZ81_RS10510.
- H2S2O3 + O-Acetyl-L-homoserine + trdrd -> Acetate + H+ + Sulfite + Homocysteine + trdox in the cytosol_0. O acetyl L homoserine acetate lyase L homocysteine forming, encoded by ACZ81_RS15445 or ACZ81_RS11050.
- S-Adenosyl-L-methionine + Homocysteine -> S-Adenosyl-homocysteine + L-Methionine + H+ in the cytosol_0. S-Adenosyl-L-methionine:L-homocysteine S-methyltransferase (EC 2.1.1.10), encoded by ACZ81_RS18645 or ACZ81_RS18215.
- H2O + S-Adenosyl-homocysteine <-> Adenine + S-Ribosylhomocysteine in the cytosol_0. S-Adenosyl-L-homocysteine homocysteinylribohydrolase (EC 3.2.2.9), encoded by ACZ81_RS11780 or ACZ81_RS18800 or ACZ81_RS15365.
- H2O + 5-Methylthioadenosine <-> Adenine + 5-Methylthio-D-ribose in the cytosol_0. Methylthioadenosine methylthioribohydrolase (EC 3.2.2.16, 3.2.2.9), encoded by ACZ81_RS11780 or ACZ81_RS18800 or ACZ81_RS15365.
- H2O + S-Adenosyl-homocysteine <-> Homocysteine + Adenosine in the cytosol_0. S-Adenosyl-L-homocysteine hydrolase (EC 3.3.1.1), encoded by ACZ81_RS12425 or ACZ81_RS12430 or ACZ81_RS15875.
- Homocysteine + 5-Methyltetrahydropteroyltri-L-glutamate <-> L-Methionine + Tetrahydropteroyltri-L-glutamate in the cytosol_0. 5 Methyltetrahydropteroyltri L glutamate L homocysteine S methyltransferase (EC 2.1.1.14), encoded by ACZ81_RS11435.
- H2O + ATP + L-Methionine -> Phosphate + PPi + S-Adenosyl-L-methionine + H+ in the cytosol_0. ATP L methionine S adenosyltransferase (EC 2.5.1.6), encoded by ACZ81_RS03930.
- S-Adenosyl-L-methionine -> S-Adenosyl-homocysteine + H+ in the cytosol_0. S adenosyl L methionine premithramycin A3 C methyltransferase (EC 2.1.1.-), encoded by ACZ81_RS08365 or ACZ81_RS13490.
- H2O + L-Methionine + trdox <-> L-Methionine S-oxide + trdrd in the cytosol_0. L-methionine:oxidized-thioredoxin S-oxidoreductase (EC 1.8.4.13, 1.8.4.14), encoded by ACZ81_RS10190.
- H2O + L-Methionine <-> NH3 + 2-Oxobutyrate + MTTL in the cytosol_0. L methionine methanethiol lyase deaminating2 oxobutanoate forming (EC 4.4.1.11), encoded by ACZ81_RS11050.
- Homocysteine + 5-Methyltetrahydrofolate <-> L-Methionine + Tetrahydrofolate in the cytosol_0. 5-Methyltetrahydrofolate:L-homocysteine S-methyltransferase (EC 2.1.1.13), encoded by ACZ81_RS05310 or ACZ81_RS11435 or ACZ81_RS05315.
- H2S + O-Succinyl-L-homoserine -> Succinate + Homocysteine in the cytosol_0. O4 succinyl L homoserine hydrogen sulfide S 3 amino 3 carboxypropyltransferase (EC 2.5.1.-, 2.5.1.48), encoded by ACZ81_RS04850.
- H+ + H2S + phosphoserine -> Phosphate + L-Cysteine in the cytosol_0. O phospho L serine hydrogen sulfide 2 amino 2 carboxyethyltransferase (EC 2.5.1.65), encoded by ACZ81_RS05740 or ACZ81_RS10910.
- 2-Oxoglutarate + L-Cysteine <-> L-Glutamate + Mercaptopyruvate in the cytosol_0. L-Cysteine:2-oxoglutarate aminotransferase (EC 2.6.1.1, 2.6.1.3), encoded by ACZ81_RS11065.
- 2-Oxoglutarate + 3-Sulfinoalanine <-> L-Glutamate + 3-Sulfinopyruvate in the cytosol_0. 3-Sulfino-L-alanine:2-oxoglutarate aminotransferase (EC 2.6.1.1), encoded by ACZ81_RS11065.
- 2-Oxoglutarate + L-Cysteate <-> L-Glutamate + 3-Sulfopyruvate in the cytosol_0. L-Cysteate:2-oxoglutarate aminotransferase (EC 2.6.1.1), encoded by ACZ81_RS11065.
- NAD + (2R)-3-Sulfolactate <-> NADH + H+ + 3-Sulfopyruvate in the cytosol_0. 2 hydroxyacid NAD plus oxidoreductase (EC 1.1.1.272, 1.1.1.337), encoded by ACZ81_RS16730.
- NAD + 3-Mercaptolactate <-> NADH + H+ + Mercaptopyruvate in the cytosol_0. 3-Mercaptolactate:NAD+ oxidoreductase (EC 1.1.1.27), encoded by ACZ81_RS16055 or ACZ81_RS17970.
- 2-Oxoglutarate + L-Cysteine <-> Mercaptopyruvate + 2-Aminoglutaric acid in the cytosol_0. L-Cysteine:2-oxoglutarate aminotransferase (EC 2.6.1.1), encoded by ACZ81_RS11065.
- 2-Oxoglutarate + L-Cysteine <-> D-Glutamate + Mercaptopyruvate in the cytosol_0. L-cysteine:2-oxoglutarate aminotransferase (EC 2.6.1.1), encoded by ACZ81_RS11065.
- 2 GSH + L-Cystine <-> 2 L-Cysteine + Oxidized glutathione in the cytosol_0. Glutathione L cystine oxidoreductase (EC 1.8.4.4), encoded by ACZ81_RS16280.
- H2S + O-Acetyl-L-homoserine -> Acetate + Homocysteine in the cytosol_0. O acetyl L homoserine hydrogen sulfide S 3 amino 3 carboxypropyltransferase (EC 2.5.1.49, 4.2.99.10), encoded by ACZ81_RS15445 or ACZ81_RS11050.
- Acetyl-CoA + L-Homoserine -> CoA + O-Acetyl-L-homoserine in the cytosol_0. Acetyl-CoA:L-homoserine O-acetyltransferase (EC 2.3.1.31), encoded by ACZ81_RS05305 or ACZ81_RS07015.
- L-Serine <-> H2O + Dehydroalanine in the cytosol_0. L-Serine hydro-lyase (deaminating) (EC 4.3.1.17), encoded by ACZ81_RS10115 or ACZ81_RS16490.
- Succinyl-CoA + L-Homoserine -> CoA + O-Succinyl-L-homoserine in the cytosol_0. Succinyl-CoA:L-homoserine O-succinyltransferase (EC 2.3.1.46), encoded by ACZ81_RS07015 or ACZ81_RS05305.
- H2O + (2R)-2-azaniumyl-4-{[(2R)-2-azaniumyl-2-carboxylatoethyl]sulfanyl}butanoate -> NH3 + Pyruvate + Homocysteine in the cytosol_0. L cystathionine L homocysteine lyase deaminating pyruvate forming (EC 4.4.1.8), encoded by ACZ81_RS10510 or ACZ81_RS15535.
- NADPH + H+ + S-Glutathionyl-L-cysteine -> NADP + GSH + L-Cysteine in the cytosol_0. L cysteine glutathione NADP plus oxidoreductase disulfide forming (EC 1.8.1.10, 1.8.1.9), encoded by ACZ81_RS09235.